AGORA2 Helicobacter pylori SouthAfrica7: Tyrosine metabolism
Organism: Helicobacter pylori SouthAfrica7
5 reactions and 6 genes.
Reactions are grouped by the subsystem they have in other AGORA2 strains.

1. 3, 4-Dihydroxyphenylethyleneglycol:NAD+ Oxidoreductase, EC 1.1.1.1
   3,4-Dihydroxymandelaldehyde + H+ + NADH <-> 3,4-Dihydroxyphenylethyleneglycol + NAD+  (cytoplasm)
   Genes: HPSA_RS05175 or HPSA_RS07110

2. Arogenate dehydrogenase (NAD+), EC 1.3.1.43
   L-Arogenate + NAD+ <-> CO2 + NADH + L-tyrosine  (cytoplasm)
   Genes: 907239.3.1523_24.peg

3. Tyrosine Transaminase, EC 2.6.1.1, 2.6.1.5, 2.6.1.57, 2.6.1.9
   2-Oxoglutarate + L-tyrosine <-> 3-(4-hydroxyphenyl)pyruvate + L-glutamate  (cytoplasm)
   Genes: 907239.3.651_10_21.peg

4. prephenate dehydrogenase, EC 1.3.1.12
   NAD+ + Prephenate -> 3-(4-hydroxyphenyl)pyruvate + CO2 + NADH  (cytoplasm)
   Genes: 907239.3.1523_24.peg

5. PrephenateNADP+ oxidoreductase(decarboxylating), EC 1.3.1.13
   NADP+ + Prephenate -> 3-(4-hydroxyphenyl)pyruvate + CO2 + NADPH  (cytoplasm)
   Genes: HPSA_RS07205 or WP_001147802.1

Genes: HPSA_RS05175, HPSA_RS07110, 907239.3.1523_24.peg, HPSA_RS07205, WP_001147802.1, 907239.3.651_10_21.peg